Cardiolipin Biosynthesis CL(i-14:0/18:2(9Z,11Z)/i-19:0/22:0) (SMP0242317, PW244069)

Organism: Homo sapiens
Category: Metabolite Pathway / Metabolic

Description:
Cardiolipin (CL) is an important component of the inner mitochondrial membrane where it constitutes about 20% of the total lipid composition. It is essential for the optimal function of numerous enzymes that are involved in mitochondrial energy metabolism (Wikipedia). Cardiolipin biosynthesis occurs mainly in the mitochondria, but there also exists an alternative synthesis route for CDP-diacylglycerol that takes place in the endoplasmic reticulum. This second route may supplement this pathway. All membrane-localized enzymes are coloured dark green in the image. First, dihydroxyacetone phosphate (or glycerone phosphate) from glycolysis is used by the cytosolic enzyme glycerol-3-phosphate dehydrogenase [NAD(+)] to synthesize sn-glycerol 3-phosphate. Second, the mitochondrial outer membrane enzyme glycerol-3-phosphate acyltransferase esterifies an acyl-group to the sn-1 position of sn-glycerol 3-phosphate to form 1-acyl-sn-glycerol 3-phosphate (lysophosphatidic acid or LPA). Third, the enzyme 1-acyl-sn-glycerol-3-phosphate acyltransferase converts LPA into phosphatidic acid (PA or 1,2-diacyl-sn-glycerol 3-phosphate) by esterifying an acyl-group to the sn-2 position of the glycerol backbone. PA is then transferred to the inner mitochondrial membrane to continue cardiolipin synthesis. Fourth, magnesium-dependent phosphatidate cytidylyltransferase catalyzes the conversion of PA into CDP-diacylglycerol. Fifth, CDP-diacylglycerol--glycerol-3-phosphate 3-phosphatidyltransferase synthesizes phosphatidylglycerophosphate (PGP). Sixth, phosphatidylglycerophosphatase and protein-tyrosine phosphatase dephosphorylates PGP to form phosphatidylglycerol (PG). Last, cardiolipin synthase catalyzes the synthesis of cardiolipin by transferring a phosphatidyl group from a second CDP-diacylglycerol to PG. It requires a divalent metal cation cofactor.

Reactions among these elements:
1. Dihydroxyacetone phosphate + NADH => Glycerol 3-phosphate + NAD; catalyst: Glycerol-3-phosphate dehydrogenase [NAD(+)], cytoplasmic (GPD1)
2. Isotetradecanoyl-CoA + Glycerol 3-phosphate => Coenzyme A + LysoPA(i-14:0/0:0); catalyst: Glycerol-3-phosphate acyltransferase (GPAM)

Proteins:
Glycerol-3-phosphate dehydrogenase [NAD(+)], cytoplasmic (GPD1, P21695); 1-Acyl-sn-glycerol-3-phosphate acyltransferase epsilon (AGPAT5, Q9NUQ2); Phosphatidate cytidylyltransferase 2 (CDS2, O95674); CDP-diacylglycerol--glycerol-3-phosphate 3-phosphatidyltransferase, mitochondrial (PGS1, Q32NB8); Phosphatidylglycerophosphatase and protein-tyrosine phosphatase 1 (PTPMT1, Q8WUK0); Cardiolipin synthase (CRLS1, Q9UJA2); Glycerol-3-phosphate acyltransferase

Genes in the diagram:
GPAM

Metabolites:
(9Z,11Z)-Octadecadienoyl-CoA; CDP-DG(i-14:0/18:2(9Z,11Z)); Coenzyme A; Cytidine monophosphate; Cytidine triphosphate; Dihydroxyacetone phosphate; Glycerol 3-phosphate; Hydrogen Ion; Isotetradecanoyl-CoA; LysoPA(i-14:0/0:0); NAD; NADH; PG(16:0/16:0); Phosphate; Pyrophosphate; Water

References:
PMID 16678169, PMID 21173190, PMID 22409430, PMID 18238778, PMID 24549054, PMID 7772607, PMID 14702039, PMID 17974005